Reactions with no subsystem in Bacteroides thetaiotaomicron VPI-5482
Subsystem of BT (mendessoares/MMinte), a genome-scale metabolic model of Bacteroides thetaiotaomicron VPI-5482. It holds 119 reactions and 259 genes.

- 2-Aminoethylphosphonate + Pyruvate ⇌ ala-L + Phosphonoacetaldehyde in the cytosol. 2-aminoethylphosphonate:pyruvate aminotransferase, encoded by BT_1718.
- 0.004668 10-Formyltetrahydrofolate [cytosol] + 0.004668 5-Methyltetrahydrofolate [cytosol] + 0.004668 ACP [cytosol] + 0.004668 Adenosylcobalamin [cytosol] + 0.50006 ala-L [cytosol] + 0.004668 S-Adenosyl-L-methionine [cytosol] + 0.28828 arg-L [cytosol] + 0.23468 asn-L [cytosol] + 0.23468 asp-L [cytosol] + 40.1701 ATP C10H12N5O13P3 [cytosol] + 0.004668 Biotin [cytosol] + 0.004668 Calcium [cytosol] + 0.010648 Cardiolipin (tetratetradecanoyl, n-C14:0) [cytosol] + 0.010648 Cardiolipin (tetrahexadecanoyl, n-C16:0) [cytosol] + 0.010648 Cardiolipin (tetraoctadecanoyl, n-C18:0) [cytosol] + 0.010648 clpnai15 [cytosol] + 0.010648 clpnai17 [cytosol] + 0.010648 clpni14 [cytosol] + 0.010648 clpni15 [cytosol] + 0.010648 clpni16 [cytosol] + 0.010648 clpni17 [cytosol] + 0.004668 Coenzyme A [cytosol] + 0.004668 Co2+ [cytosol] + 0.004668 cps_bt [extracellular space] + 0.12988 CTP C9H12N3O14P3 [cytosol] + 0.08898 cys-L [cytosol] + 0.023503 DATP C10H12N5O12P3 [cytosol] + 0.023503 DCTP C9H12N3O13P3 [cytosol] + 0.023503 DGTP C10H12N5O13P3 [cytosol] + 0.023503 DTTP C10H13N2O14P3 [cytosol] + 0.004668 Flavin adenine dinucleotide oxidized [cytosol] + 0.004668 Fe2+ [cytosol] + 0.004668 Iron (Fe3+) [cytosol] + 0.25601 gln-L [cytosol] + 0.25601 glu-L [cytosol] + 0.5958 Glycine [cytosol] + 0.2091 GTP C10H12N5O14P3 [cytosol] + 34.7965 H2O [cytosol] + 0.092623 his-L [cytosol] + 0.28255 ile-L [cytosol] + 0.004668 Potassium [cytosol] + 0.43866 leu-L [cytosol] + 0.01945 lps_bt [extracellular space] + 0.33355 lys-L [cytosol] + 0.14934 met-L [cytosol] + 0.004668 Magnesium [cytosol] + 0.004668 Manganese [cytosol] + 0.004668 mql10 [cytosol] + 0.004668 mql11 [cytosol] + 0.004668 Menaquinol 7 C46H66O2 [cytosol] + 0.004668 Menaquinol 8 [cytosol] + 0.004668 mql9 [cytosol] + 0.004668 Sodium [cytosol] + 0.004668 Nicotinamide adenine dinucleotide [cytosol] + 0.004668 Nicotinamide adenine dinucleotide phosphate [cytosol] + 0.010648 Phosphatidylethanolamine (didodecanoyl, n-C12:0) [cytosol] + 0.010648 Phosphatidylethanolamine (ditetradecanoyl, n-C14:0) [cytosol] + 0.010648 Phosphatidylethanolamine (dihexadecanoyl, n-C16:0) [cytosol] + 0.010648 Phosphatidylethanolamine (dioctadecanoyl, n-C18:0) [cytosol] + 0.010648 Phosphatidylethanolamine (dioctadec-11-enoyl, n-C18:1) [cytosol] + 0.004668 pe_cer1_bt [extracellular space] + 0.010648 peai15 [cytosol] + 0.010648 peai17 [cytosol] + 0.010648 pei14 [cytosol] + 0.010648 pei15 [cytosol] + 0.010648 pei16 [cytosol] + 0.010648 pei17 [cytosol] + 0.092476 Peptidoglycan subunit of Escherichia coli [cytosol] + 0.010648 Phosphatidylglycerol (didodecanoyl, n-C12:0) [cytosol] + 0.010648 Phosphatidylglycerol (ditetradecanoyl, n-C14:0) [cytosol] + 0.010648 Phosphatidylglycerol (dihexadecanoyl, n-C16:0) [cytosol] + 0.010648 Phosphatidylglycerol (dioctadecanoyl, n-C18:0) [cytosol] + 0.010648 Phosphatidylglycerol (dioctadec-11-enoyl, n-C18:1) [cytosol] + 0.010648 pgai17 [cytosol] + 0.010648 pgi17 [cytosol] + 0.18056 phe-L [cytosol] + 0.004668 Protoheme C34H30FeN4O4 [cytosol] + 0.21543 pro-L [cytosol] + 0.004668 Pyridoxal 5'-phosphate [cytosol] + 0.004668 Riboflavin C17H20N4O6 [cytosol] + 0.2097 ser-L [cytosol] + 0.004668 sphmyln_bt [extracellular space] + 0.004668 Spermidine [cytosol] + 0.004668 5,6,7,8-Tetrahydrofolate [cytosol] + 0.004668 Thiamine diphosphate [cytosol] + 0.24665 thr-L [cytosol] + 0.055157 trp-L [cytosol] + 0.13425 tyr-L [cytosol] + 0.092476 Undecaprenyl diphosphate [cytosol] + 0.14027 UTP C9H11N2O15P3 [cytosol] + 0.4116 val-L [cytosol] + 0.004668 Zinc [cytosol] → 40 ADP C10H12N5O10P2 [cytosol] + 0.004668 Apoprotein [cytosol] + 40 H+ [cytosol] + 39.9953 Phosphate [cytosol] + 0.60238 Diphosphate [cytosol]. Biomass reaction Bacteroides thetaiotaomicron, no gene assigned.
- 3fuclac + H2O → fuc-L + Lactose C12H22O11 in the extracellular space. alpha-fucosidase, 3-fucosyllactose (extracellular), encoded by (BT_1625 or BT_4136) and ((BT_4134 and BT_4135) or (BT_1630 and BT_1631)).
- 4 H2O + 5 Nicotinamide adenine dinucleotide + tyr-L → 4-Hydroxybenzoate + 2 CO2 + 5 H+ + 5 Nicotinamide adenine dinucleotide - reduced + Ammonium in the cytosol. Potential 4-hydroxybenzoic acid formation, no gene assigned.
- H2O + De-Fuc form of PA6 (w/o peptide linkage) → N-Acetyl-D-glucosamine + De-Fuc, reducing GlcNAc removed form of PA6 (w/o peptide linkage) in the extracellular space. N-acetylglucosaminidase, N-glycans, extracellular, encoded by BT_4394 or BT_4395 or BT_4337 or BT_3598 or BT_1627 or BT_3868 or BT_0459 or BT_0460 or BT_0506 or BT_4681 or BT_1621 or BT_3178 or BT_0456 or BT_1051 or BT_2459.
- N,N'-diacetylchitobiose + H2O → 2 N-Acetyl-D-glucosamine in the extracellular space. beta-N-acetylhexosaminidase, extracellular, encoded by BT_4394 or BT_4395 or BT_4337 or BT_3598 or BT_1627 or BT_3868 or BT_0459 or BT_0460 or BT_0506 or BT_4681 or BT_1621 or BT_3178 or BT_0456 or BT_1051 or BT_2459.
- O Acetyl L homoserine C6H11NO4 + Reduced thioredoxin + Thiosulfate ⇌ Acetate + H+ + hcys-L + Sulfite + Oxidized thioredoxin in the cytosol. O-Acetyl-L-homoserine acetate-lyase (adding methanethiol), encoded by BT_1923 or BT_2387.
- D-Alanyl-D-alanine + H2O → 2 ala-D in the extracellular space. D-alanine-D-alanine dipeptidase, extracellular, encoded by BT_3007 or BT_3187.
- amannan140 + 139 H2O → 140 D-Mannose in the extracellular space. Alpha-mannan degradation, extracellular, encoded by (BT_3990 or BT_2629 or BT_2199 or BT_3784 or BT_3962 or BT_4092) and (BT_3991 or BT_3858 or BT_1769 or BT_1878 or BT_3130 or BT_3773) and (BT_3994 or BT_3792 or BT_2623 or BT_2949 or BT_3501 or BT_1883 or BT_3524 or BT_3301 or BT_3521) and ((BT_2625 and BT_2626) or (BT_3788 and BT_3789) or (BT_3854 and BT_3855)).
- 2dmmql7 + S-Adenosyl-L-methionine → S-Adenosyl-L-homocysteine + H+ + Menaquinol 7 C46H66O2 in the cytosol. S-adenosylmethionine:2-demethylmenaquinone methyltransferase (menaquinol 7), encoded by BT_0853 or BT_4216.
- Fumarate + Menaquinol 7 C46H66O2 → Menaquinone 7 C46H64O2 + Succinate in the cytosol. fumarate reductase, encoded by BT_3054 and BT_3055.
- H2O + L-Prolinylglycine → Glycine + pro-L in the extracellular space. hydrolysis of Prolylglycine by predicted non-cytosolic proline peptidase, encoded by BT_0587.
- Arginyl-Arginine + H2O ⇌ 2 arg-L in the cytosol. Hydrolysis of L-argininyl-L-arginine, encoded by BT_1846.
- H2O + phearg ⇌ arg-L + phe-L in the cytosol. Hydrolysis of L-phenylalanyl-L-arginine, encoded by BT_1846.
- 4 H2O + 5 Nicotinamide adenine dinucleotide + phe-L → Benzoate + 2 CO2 + 5 H+ + 5 Nicotinamide adenine dinucleotide - reduced + Ammonium in the cytosol. Potential benzoic acid formation, no gene assigned.
- 2 H2O + 2 Nicotinamide adenine dinucleotide + phe-L → 2 CO2 + H+ + mbenz + 2 Nicotinamide adenine dinucleotide - reduced + Ammonium in the cytosol. Potential methylbenzene formation, no gene assigned.
- H+ + Nicotinamide adenine dinucleotide - reduced + phe-L → Nicotinamide adenine dinucleotide + Ammonium + phppa in the cytosol. Potential phenylpropionate formation, no gene assigned.
- ATP C10H12N5O13P3 + Butyrate (n-C4:0) → ADP C10H12N5O10P2 + Butanoyl phosphate in the cytosol. Butyrate kinase, encoded by BT_2552.
- L-Carnosine + H2O ⇌ ala-B + his-L in the cytosol. hydrolysis of L-Carnosine for uptake, encoded by BT_4045 or BT_1615.
- ihpdcoa + Sphinganine C18H40NO2 → cer1_bt + Coenzyme A + H+ in the cytosol. Ceramide-1 synthase (B.thetaioataomicron specific), no gene assigned.
- CDPcholine C14H25N4O11P2 + cer1_bt → CMP C9H12N3O8P + H+ + sphmyln_bt in the cytosol. choline phosphotransferase, no gene assigned.
- CMP C9H12N3O8P + H+ + Phosphatidylethanolamine (dihexadecanoyl, n-C16:0) → 1,2-Diacyl-sn-glycerol (dihexadecanoyl, n-C16:0) + CDPethanolamine C11H19N4O11P2 in the cytosol. ethanolamine phosphotransferase (n-C16:0), no gene assigned.
- CDPethanolamine C11H19N4O11P2 + cer1_bt → CMP C9H12N3O8P + H+ + pe_cer1_bt in the cytosol. ethanolamine phosphotransferase (B.thetaiotaomicron specific), no gene assigned.
- CTP C9H12N3O14P3 + 2-keto-3-deoxy-D-glycero-D-galactononic acid → ckdn + Diphosphate in the cytosol. CMP-3-deoxy-D-glycero-D-galacto-nonulosonic acid  (CMP-KDN) synthetase, encoded by BT_1715.
- 2-Aminoethylphosphonate + ckdn + DTDP-L-rhamnose + GDP-L-fucose + UDP-N-acetyl-D-mannosaminouronate → cps_bt in the cytosol. Capsular polysaccharide synthesis (B. thetaiotaomicron specific), encoded by BT_0033 and BT_0378 and BT_0381 and BT_0382 and BT_0391 and BT_0394 and BT_0598 and BT_1343 and BT_1346 and BT_1355 and BT_1644 and BT_1653 and BT_1708 and BT_1722 and BT_2872.
- 2c25dho → 5-Oxo-4,5-dihydrofuran-2-acetate + CO2 + H+ in the cytosol. 4-carboxymuconolactone decarboxylase (EC 4.1.1.44), encoded by BT_1393.
- 2-Dehydro-3-deoxy-D-gluconate + ATP C10H12N5O13P3 ⇌ 2-Dehydro-3-deoxy-D-gluconate 6-phosphate + ADP C10H12N5O10P2 + H+ in the cytosol. 2-dehydro-3-deoxygluconate kinase, encoded by BT_0488.
- 2 1,4-Dihydroxy-2-naphthoate + 14 H+ + All-trans-Octaprenyl diphosphate → 2dmmql10 + 2 CO2 + 2 H2O + Diphosphate in the cytosol. 1,4-dihydroxy-2-naphthoate octaprenyltransferase (demethylmenaquinol 10), encoded by BT_2014 or BT_2015.
- 2dmmql10 + S-Adenosyl-L-methionine → S-Adenosyl-L-homocysteine + H+ + mql10 in the cytosol. S-adenosylmethionine:2-demethylmenaquinone methyltransferase (menaquinol 10), encoded by BT_0853 or BT_4216.
- Fumarate + mql10 → Menaquinone-10 + Succinate in the cytosol. fumarate reductase, encoded by BT_3054 and BT_3055.
- 3 1,4-Dihydroxy-2-naphthoate + 6 H2O + All-trans-Octaprenyl diphosphate → 2dmmql11 + 8 CO2 + H+ + Diphosphate in the cytosol. 1,4-dihydroxy-2-naphthoate octaprenyltransferase (demethylmenaquinol 11), encoded by BT_2014 or BT_2015.
- 2dmmql11 + S-Adenosyl-L-methionine → S-Adenosyl-L-homocysteine + H+ + mql11 in the cytosol. S-adenosylmethionine:2-demethylmenaquinone methyltransferase (menaquinol 11), encoded by BT_0853 or BT_4216.
- Fumarate + mql11 → Menaquinone-11 + Succinate in the cytosol. fumarate reductase, encoded by BT_3054 and BT_3055.
- 2 1,4-Dihydroxy-2-naphthoate + 8 H2O + All-trans-Octaprenyl diphosphate → 2dmmql9 + 7 CO2 + 14 H+ + Diphosphate in the cytosol. 1,4-dihydroxy-2-naphthoate octaprenyltransferase (demethylmenaquinol 9), encoded by BT_2014 or BT_2015.
- 2dmmql9 + S-Adenosyl-L-methionine + H+ → S-Adenosyl-L-homocysteine + mql9 in the cytosol. S-adenosylmethione:2-demthylmenaquinone methyltransferase (menaquinone 9), encoded by BT_0853 or BT_4216.
- Fumarate + mql9 → mqn9 + Succinate in the cytosol. fumarate reductase, encoded by BT_3054 and BT_3055.
- 1-hydroxy-2-methyl-2-(E)-butenyl 4-diphosphate + H+ + Nicotinamide adenine dinucleotide phosphate - reduced → Dimethylallyl diphosphate + H2O + Nicotinamide adenine dinucleotide phosphate in the cytosol. 4-hydroxy-3-methylbut-2-enyl diphosphate reductase (NADP), encoded by BT_2061.
- 2-Deoxy-D-ribose 5-phosphate + ADP C10H12N5O10P2 + H+ ⇌ ATP C10H12N5O13P3 + Deoxyribose C5H10O4 in the cytosol. Deoxyribokinase, encoded by BT_2799 or BT_3576 or (BT_2803 and BT_2804).
- Reduced ferredoxin + Nicotinamide adenine dinucleotide ⇌ Oxidized ferredoxin + H+ + Nicotinamide adenine dinucleotide - reduced in the cytosol. ferredoxin:NAD+ oxidoreductase, no gene assigned.
- CO2 + Reduced ferredoxin + Succinyl-CoA ⇌ 2-Oxoglutarate + Coenzyme A + Oxidized ferredoxin + H+ in the cytosol. 2-oxoglutarate synthase (rev), encoded by (BT_0329 and BT_0330 and BT_0331 and BT_0333) or (BT_2836 and BT_2837).
- 2-Oxoglutarate + pser-L ⇌ 3-Phosphohydroxypyruvate + glu-L in the cytosol. 3-Phosphoserine2-oxoglutarate aminotransferase, encoded by BT_1153.
- D-Fructose 6-phosphate + gln-L ⇌ D-Glucosamine 6-phosphate + glu-L in the cytosol. Glutamine-fructose-6-phosphate transaminase, encoded by BT_0554.
- 2 Nicotinamide adenine dinucleotide phosphate + 5,6,7,8-Tetrahydrofolate ⇌ Folate + H+ + 2 Nicotinamide adenine dinucleotide phosphate - reduced in the cytosol. tetrahydrofolate NADP oxidoreductase, encoded by BT_0106 or BT_2048.
- H2O + levanb → 2 D-Fructose in the cytosol. Intracellular endofructanase, encoded by BT_1765.
- 2 fucneulacnhx + 8 H2O → 2 N-Acetyl-D-glucosamine + 2 N-Acetylneuraminate + 2 fuc-L + 2 D-Galactose + lacnnttr + lacnttr in the extracellular space. monofucosyl-monosialyl-lacto-N-hexaose degradation by alpha-fucosidase, sialidase, N-acetylglutaminidase and beta-galactosidase (extracellular), encoded by (BT_1625 or BT_4136) and (BT_0455 or BT_2194 or BT_2892) and (BT_1626 or BT_0461) and (BT_1627 or BT_1632 or BT_4132 or BT_0459 or BT_0460 or BT_1038 or BT_1044 or BT_1048 or BT_1051 or BT_4295 or BT_2825) and ((BT_1630 and BT_1631) or (BT_4134 and BT_4135) or (BT_1039 and BT_1040) or (BT_1042 and BT_1043) or (BT_1046 and BT_1047) or (BT_4297 and BT_4298) or (BT_2818 and BT_2819) or (BT_2820 and BT_2821)).
- 2 H2O + lacnttr → N-Acetyl-D-glucosamine + D-Galactose + Lactose C12H22O11 in the extracellular space. Lacto-N-tetraose degradation by beta-galactosidase and N-acetylglucosaminidase, extracellular, encoded by (BT_1626 or BT_0461) and (BT_1627 or BT_1632 or BT_4132 or BT_0459 or BT_0460 or BT_1038 or BT_1044 or BT_1048 or BT_1051 or BT_4295 or BT_2825) and ((BT_1630 and BT_1631) or (BT_4134 and BT_4135) or (BT_1039 and BT_1040) or (BT_1042 and BT_1043) or (BT_1046 and BT_1047) or (BT_4297 and BT_4298) or (BT_2818 and BT_2819) or (BT_2820 and BT_2821)).
- 2 H2O + De-Fuc, reducing GlcNAc removed, de-Sia form of PA6 (w/o peptide linkage) → 2 D-Galactose + De-Fuc, reducing GlcNAc removed, de-Sia, de-Gal form of PA6 (w/o peptide linkage) in the extracellular space. beta-galactosidase, extracellular, encoded by BT_0290 or BT_0461 or BT_0757 or BT_0983 or BT_0992 or BT_0993 or BT_0996 or BT_1626 or BT_2190 or BT_2680 or BT_2922 or BT_2969 or BT_3092 or BT_3114 or BT_3179 or BT_3293 or BT_3340 or BT_3513 or BT_3654 or BT_4050 or BT_4152 or BT_4156 or BT_4160 or BT_4181 or BT_4241 or BT_4667 or BT_4684.
- 2 H2O + De-Fuc, reducing GlcNAc removed, de-Sia, de-Gal form of PA6 (w/o peptide linkage) → 2 N-Acetyl-D-glucosamine + (alpha-D-mannosyl)2-beta-D-mannosyl-N-acetylglucosamine in the extracellular space. beta-N-acetylhexosaminidase, extracellular, encoded by BT_4394 or BT_4395 or BT_4337 or BT_3598 or BT_1627 or BT_3868 or BT_0459 or BT_0460 or BT_0506 or BT_4681 or BT_1621 or BT_3178 or BT_0456 or BT_1051 or BT_2459.
- 2 H2O + (alpha-D-mannosyl)2-beta-D-mannosyl-N-acetylglucosamine → 2 D-Mannose + Beta-1,4-mannose-N-acetylglucosamine in the extracellular space. alpha-mannosidase, extracellular, encoded by BT_3774 or BT_3990 or BT_2199 or BT_2105 or BT_4072 or BT_4092 or BT_3784 or BT_3527 or BT_3530 or BT_3962.
- H2O + Beta-1,4-mannose-N-acetylglucosamine → N-Acetyl-D-glucosamine + D-Mannose in the extracellular space. beta-mannosidase, extracellular, encoded by BT_0458 or BT_2855 or BT_4074 or BT_2432 or BT_3599.
- Glycocholate + H2O → Cholate c + Glycine + H+ in the cytosol. Bile acid hydrolase (glycocholate), encoded by BT_1259 or BT_2086.
- Glycylglycine C4H8N2O3 + H2O → 2 Glycine in the cytosol. hydrolysis of glycylycine, irreversible, encoded by BT_3464 or BT_3926 or BT_3996 or BT_0149 or BT_4193 or BT_3254 or BT_1260 or BT_1261 or BT_1314.
- ATP C10H12N5O13P3 + Glycerol ⇌ ADP C10H12N5O10P2 + Glycerol 3-phosphate + H+ in the cytosol. glycerol kinase (reversible), no gene assigned.
- Glycylleucine + H2O → Glycine + leu-L in the extracellular space. hydrolysis of Glycylleucine by predicted non-cytosolic leucine peptidase, encoded by BT_2548.
- Glycylphenylalanine + H2O → Glycine + phe-L in the cytosol. hydrolysis of glycylphenylalanine, irreversible, encoded by BT_3464 or BT_3926 or BT_3996 or BT_0149 or BT_4193 or BT_3254 or BT_1260 or BT_1261 or BT_1314.
- Glycylproline + H2O → Glycine + pro-L in the extracellular space. hydrolysis of Glycylproline by predicted non-cytosolic proline peptidase, encoded by BT_0587.
- 2 H2O + Heparan sulfate proteoglycan → gam26s + 2 H+ + hspg_degr_1 + hspg_degr_2 in the extracellular space. Heparin Lyase I, extracellular, encoded by BT_4675.
- gam26s + 2 H2O → D-Glucosamine + H+ + 2 Sulfate in the extracellular space. N-sulfoglucosamine sulfohydrolase, heparin degradation, encoded by (BT_1624 and BT_0238) or (BT_3796 and BT_0238).
- H2O + hspg_degr_1 → hspg_degr_3 + L-Iduronate in the extracellular space. Iduronidase, heparin degradation, no gene assigned.
- 2 H2O + hspg_degr_3 → 2 H+ + hspg_degr_4 + 2 Sulfate in the extracellular space. N-acetylglucosamine-6-sulfatase, heparin degradation, encoded by BT_4656 and BT_0238.
- H2O + hspg_degr_4 → H+ + hspg_degr_5 + Sulfate in the extracellular space. N-acetylglucosamine-3-sulfatase, heparin degradation, no gene assigned.
- 2 H2O + hspg_degr_5 → 2 H+ + hspg_degr_6 + 2 Sulfate in the extracellular space. N-sulfoglucosamine sulfohydrolase, heparin degradation, encoded by (BT_1624 and BT_0238) or (BT_3796 and BT_0238).
- 2 H2O + 2 H+ + hspg_degr_6 → 2 D-Glucosamine + D-Glucuronate in the extracellular space. Alpha-N-acetylglucosaminidase, heparin degradation, encoded by BT_0438 or BT_3590 or BT_4359.
- 2 H2O + hspg_degr_2 → 4 H+ + hspg_degr_7 + 2 Sulfate in the extracellular space. Iduronate 2-sulfatase, heparin degradation, encoded by (BT_0238 and BT_0756) or (BT_0238 and BT_2914).
- H2O + hspg_degr_7 → hspg_degr_8 + L-Iduronate in the extracellular space. Iduronidase, heparin degradation, no gene assigned.
- H2O + hspg_degr_8 → H+ + hspg_degr_9 + Sulfate in the extracellular space. N-acetylglucosamine-6-sulfatase, heparin degradation, encoded by BT_4656 and BT_0238.
- H2O + hspg_degr_9 → H+ + hspg_degr_10 + Sulfate in the extracellular space. N-acetylglucosamine-3-sulfatase, heparin degradation, no gene assigned.
- H2O + hspg_degr_10 → H+ + hspg_degr_11 + Sulfate in the extracellular space. N-sulfoglucosamine sulfohydrolase, heparin degradation, encoded by (BT_1624 and BT_0238) or (BT_3796 and BT_0238).
- H2O + H+ + hspg_degr_11 → D-Glucosamine + hspg_degr_12 in the extracellular space. Alpha-N-acetylglucosaminidase, heparin degradation, encoded by BT_0438 or BT_3590 or BT_4359.
- H2O + hspg_degr_12 → D-Glucuronate + hspg_degr_13 in the extracellular space. Beta-glucuronidase, heparin degradation, encoded by BT_3292 or BT_4151.
- H2O + hspg_degr_13 → N-Acetyl-D-glucosamine + hspg_degr_14 in the extracellular space. Alpha-N-acetylglucosaminidase, heparin degradation, encoded by BT_0438 or BT_3590 or BT_4359.
- H2O + hspg_degr_14 → hspg_degr_15 + L-Iduronate in the extracellular space. Iduronidase, heparin degradation, no gene assigned.
- 2 H2O + hspg_degr_15 → 2 D-Galactose + hspg_rest in the extracellular space. Extracellular beta-galactosidase, heparin degradation, encoded by BT_0290 or BT_0461 or BT_0757 or BT_0983 or BT_0992 or BT_0993 or BT_0996 or BT_1626 or BT_2190 or BT_2680 or BT_2922 or BT_2969 or BT_3092 or BT_3114 or BT_3179 or BT_3293 or BT_3340 or BT_3513 or BT_3654 or BT_4050 or BT_4152 or BT_4156 or BT_4160 or BT_4181 or BT_4241 or BT_4667 or BT_4684.
- 100 H2O + homogal → 20 Acetate + 100 D-Galacturonate + 20 Methanol in the extracellular space. Homogalacturonan degradation (citrus HG, 100 residues), encoded by (BT_4146 or BT_4149 or BT_4153 or BT_4155 or BT_4170 or BT_4183 or BT_4115 or BT_4116 or BT_4119 or BT_4123) and BT_4150 and BT_4175 and (BT_4109 or BT_4110) and ((BT_4670 and BT_4671) or (BT_4164 and BT_4165) or (BT_4113 and BT_4114) or (BT_4121 and BT_4122) or (BT_3680 and BT_3681)).
- L-Aspartate 4-semialdehyde + H+ + Nicotinamide adenine dinucleotide - reduced → hom-L + Nicotinamide adenine dinucleotide in the cytosol. homoserine dehydrogenase (NADH), irreversible, encoded by BT_2403.
- L-Aspartate 4-semialdehyde + H+ + Nicotinamide adenine dinucleotide phosphate - reduced → hom-L + Nicotinamide adenine dinucleotide phosphate in the cytosol. homoserine dehydrogenase (NADPH), irreversible, encoded by BT_2403.
- 2 H+ + Indolepyruvate C11H8NO3 + Nicotinamide adenine dinucleotide - reduced ⇌ indlac + Nicotinamide adenine dinucleotide in the cytosol. indolelactate dehydrogenase, encoded by BT_1575.
- 25 H2O + inulin → 25 D-Fructose + kestopt in the extracellular space. Inulin degradation, extracellular, encoded by BT_1759 or BT_3082.
- D-erythro-3-Methylmalate + Nicotinamide adenine dinucleotide → 2-Oxobutanoate + CO2 + Nicotinamide adenine dinucleotide - reduced in the cytosol. (2R,3S)-3-methylmalate:NAD+ oxidoreductase, encoded by BT_1857.
- H2O + lacdfucttr → 2fuclac + fuc-L in the extracellular space. alpha-fucosidase, Lactodifucotetraose (extracellular), encoded by (BT_1625 or BT_4136) and ((BT_4134 and BT_4135) or (BT_1630 and BT_1631)).
- 2fuclac + H2O → fuc-L + Lactose C12H22O11 in the extracellular space. alpha-fucosidase, 2-fucosyllactose (extracellular), encoded by (BT_1625 or BT_4136) and ((BT_4134 and BT_4135) or (BT_1630 and BT_1631)).
- H2O + lacndfuchx → fuc-L + lacnfucpt in the extracellular space. alpha-fucosidase, Lacto-N-difucohexaose (extracellular), encoded by (BT_1625 or BT_4136) and ((BT_4134 and BT_4135) or (BT_1630 and BT_1631)).
- H2O + lacnfucpt → fuc-L + lacnttr in the extracellular space. alpha-fucosidase, Lacto-N-fucopentaose (extracellular), encoded by (BT_1625 or BT_4136) and ((BT_4134 and BT_4135) or (BT_1630 and BT_1631)).
- H2O + Leucylglycine → Glycine + leu-L in the cytosol. Hydrolysis of L-Leucylglycine, encoded by BT_3464 or BT_3926 or BT_3996 or BT_0149 or BT_4193 or BT_3254 or BT_1260 or BT_1261 or BT_1314.
- H2O + Leucylglycine → Glycine + leu-L in the extracellular space. hydrolysis of Leucylglycine by predicted non-cytosolic leucine peptidase, encoded by BT_2548.
- H2O + Leucylleucine → 2 leu-L in the cytosol. Hydrolysis of L-leucyl-L-leucine, encoded by BT_3464 or BT_3926 or BT_3996 or BT_0149 or BT_4193 or BT_3254 or BT_1260 or BT_1261 or BT_1314.
- H2O + Leucylleucine → 2 leu-L in the extracellular space. hydrolysis of Leucylleucine by predicted non-cytosolic leucine peptidase, encoded by BT_2548.
- H2O + manpt → D-Mannose + Mannotetraose in the extracellular space. beta-mannosidase, mannopentaose degradation, encoded by BT_0458 or BT_2855 or BT_4074 or BT_2432 or BT_3599.
- H2O + Mannotetraose → D-Mannose + Mannotriose (beta-1,4) in the extracellular space. beta-mannosidase, mannotetraose degradation, encoded by BT_0458 or BT_2855 or BT_4074 or BT_2432 or BT_3599.
- H2O + Mannotriose (beta-1,4) → D-Mannose + Mannobiose (beta-1,4) in the extracellular space. beta-mannosidase, mannotriose degradation, encoded by BT_0458 or BT_2855 or BT_4074 or BT_2432 or BT_3599.
- H2O + Mannobiose (beta-1,4) → 2 D-Mannose in the extracellular space. beta-mannosidase, mannobiose degradation, encoded by BT_0458 or BT_2855 or BT_4074 or BT_2432 or BT_3599 or BT_1769 or BT_1878 or BT_2199 or BT_3773 or BT_3784 or BT_3858 or BT_3962 or BT_3965 or BT_3990 or BT_3991 or BT_4073 or BT_4092 or BT_4093.
- H2O + Maltoheptaose → glc-D + Maltohexaose in the extracellular space. Maltodextrin glucosidase (maltoheptaose), extracellular, encoded by (BT_3698 and BT_3701 and BT_3702) or (BT_0773 and BT_3701 and BT_3702) or (BT_4305 and BT_3701 and BT_3702).
- H2O + Maltohexaose → glc-D + Maltopentaose in the extracellular space. Maltodextrin glucosidase (maltohexaose), extracellular, encoded by (BT_3698 and BT_3701 and BT_3702) or (BT_0773 and BT_3701 and BT_3702) or (BT_4305 and BT_3701 and BT_3702).
- H2O + Maltopentaose → glc-D + Maltotetraose in the extracellular space. Maltodextrin glucosidase (maltopentaose), extracellular, encoded by BT_3703 or BT_3704.
- H2O + Maltotetraose → glc-D + Maltotriose C18H32O16 in the extracellular space. Maltodextrin glucosidase (maltotetraose), extracellular, encoded by BT_3703 or BT_3704.
- H2O + neulacnttr → N-Acetylneuraminate + lacnttr in the extracellular space. sialidase, Sialyllacto-N-tetraose, encoded by BT_0455 or BT_2194 or BT_2892.
- 4 H2O + oligofru4 → 4 D-Fructose in the extracellular space. Oligofructose degradation by extracellular fructanase, encoded by BT_1759 or BT_3082.
- ATP C10H12N5O13P3 + Coenzyme A + Indole 3 acetate C10H8NO2 ⇌ AMP C10H12N5O7P + S-2-(indol-3-yl)acetyl-CoA + Diphosphate in the cytosol. phenylacetate-CoA ligase (indoleacetate), encoded by BT_0428 or BT_0571.
- 99 H2O + pecticgal → 2 Acetate + 9 arab-L + 78 D-Galactose + 9 D-Galacturonate + 2 Methanol + 4 L-Rhamnose in the extracellular space. Pectic galactan (potato) degradation, extracellular, encoded by (BT_0348 or BT_0360 or BT_0367 or BT_0368 or BT_0369) and (BT_4667 or BT_4668 or BT_4152) and (BT_4146 or BT_4149 or BT_4153 or BT_4155 or BT_4160 or BT_4170 or BT_4183 or BT_4115 or BT_4116 or BT_4119 or BT_4123) and (BT_4150 or BT_4173) and BT_4175 and (BT_4109 or BT_4110) and ((BT_0361 and BT_0362) or (BT_0363 and BT_0364) or (BT_4670 and BT_4671) or (BT_4164 and BT_4165) or (BT_4113 and BT_4114) or (BT_4121 and BT_4122)).
- H+ + pect → 195 Methanol + 195 unsdigalur in the extracellular space. Pectin degradation by extracellular pectate lyase and pectinesterase, gut microbiota specific, encoded by (BT_4115 or BT_4116) and BT_4110.
- unsdigalur → 2 4-Deoxy-L-threo-5-hexosulose uronate in the extracellular space. Oligogalacturonate lyase (extracellular), encoded by BT_4115 or BT_4116.
- Phosphoenolpyruvate ⇌ 3-Phosphonopyruvate in the cytosol. phosphoenolpyruvate mutase, encoded by BT_1720.
- 3-Phosphonopyruvate + H+ → CO2 + Phosphonoacetaldehyde in the cytosol. phosphonopyruvate decarboxylase, encoded by BT_1719.
- 979 H2O + rhamnogalurI → 30 arab-L + 120 D-Galactose + 620 D-Galacturonate + 200 L-Rhamnose + 10 xyl-D in the extracellular space. Rhamnogalacturonan I degradation, extracellular, encoded by BT_1021 and BT_3662 and (BT_4152 or BT_0983 or BT_0992 or BT_0993 or BT_0996) and (BT_1001 or BT_1013 or BT_1019) and (BT_4146 or BT_4149 or BT_4153 or BT_4155 or BT_4183 or BT_4115 or BT_4116 or BT_1011 or BT_1018) and (BT_4150 or BT_4173) and BT_4175 and (BT_4109 or BT_4110) and ((BT_4670 and BT_4671) or (BT_4164 and BT_4165) or (BT_4113 and BT_4114) or (BT_1028 and BT_1029) or (BT_1683 and BT_1683) or (BT_3670 and BT_3671)).
- 2 H2O + 2 Nicotinamide adenine dinucleotide + trp-L → 2 CO2 + H+ + 2 Nicotinamide adenine dinucleotide - reduced + Ammonium + skatole in the cytosol. Potential skatole/ methylindole formation, no gene assigned.
- H2O + Taurocholic acid C26H45NO7S → Cholate c + H+ + Taurine C2H7NO3S in the cytosol. Bile acid hydrolase (taurocholate), encoded by BT_1259 or BT_2086.
- ATP C10H12N5O13P3 + Thiamin monophosphate ⇌ ADP C10H12N5O10P2 + Thiamine diphosphate in the cytosol. thiamine-phosphate kinase, encoded by BT_1882.
- 15m3hpalmACP + UDP-3-O(3-hydroxypalmetoyl)-D-glucosamine → ACP + H+ + u23ga_bt in the cytosol. UDP-3-O-(anteiso-C17)glycosamine acyltransferase, encoded by BT_4207.
- H2O + u23ga_bt → 2 H+ + lipidX_bt + UMP C9H11N2O9P in the cytosol. UDP-sugar hydrolase, encoded by BT_3697.
- lipidX_bt + u2ga_bt → 2 H+ + lipidAds_bt + UDP C9H11N2O12P2 in the cytosol. lipidA_bt disaccaride synthase, encoded by BT_4004.
- ATP C10H12N5O13P3 + lipidAds_bt → ADP C10H12N5O10P2 + H+ + lipidA_bt in the cytosol. Tetraacyldisaccharide 4'kinase, encoded by BT_1880.
- CMP-3-deoxy-D-manno-octulosonate + lipidA_bt → CMP C9H12N3O8P + H+ + kdolipid4_bt in the cytosol. 3-deoxy-D-manno-octulosonic acid transferase, encoded by BT_2747.
- Dodecanoyl-ACP (n-C12:0ACP) + kdolipid4_bt → ACP + kdolipid4L_bt in the cytosol. Endotoxin Synthesis (lauroyl transferase), encoded by BT_2152.
- adphep-DD + adphep-LD + adphep7p-LD + kdolipid4L_bt + 2 UDPglucose + UDPgalactose → 3 ADP C10H12N5O10P2 + core_lps_bt + 3 UDP C9H11N2O12P2 in the cytosol. Formation of lipidA and sugar core for LPS, no gene assigned.
- adphep-DD + core_lps_bt + 3 GDP-L-fucose + 2 UDP-N-acetyl-D-glucosamine + UDPglucose + 2 UDPgalactose → ADP C10H12N5O10P2 + 3 GDP C10H12N5O11P2 + lps_bt + 5 UDP C9H11N2O12P2 in the cytosol. Formation for LPS from Core oligosaccharide-Lipid A and O-chain, no gene assigned.
- R-3-hydroxypalmitoyl-[acyl-carrier protein] + UDP-glucosamine → ACP + u2hga_bt in the cytosol. u2gaat, no gene assigned.
- 15m3hpalmACP + u2hga_bt → ACP + u2ga_bt in the cytosol. u2gaat2, no gene assigned.
- UDP-D-glucuronate ⇌ udpidour in the cytosol. UDP-glucuronate 5'-epimerase, encoded by BT_0600 or BT_1342 or BT_0380.
- ATP C10H12N5O13P3 + xylu-D ⇌ ADP C10H12N5O10P2 + H+ + xu5p-D in the cytosol. ATPD-xylulose 5-phosphotransferase, encoded by BT_0792 or BT_4423.